# Cardiolipin Biosynthesis CL(18:0/18:0/22:6(4Z,7Z,10Z,13Z,16Z,19Z)/16:1(9Z)) (SMP0028090, PW028967)

Organism: Homo sapiens
Category: Metabolic

## Reactions
1. NADH + Dihydroxyacetone phosphate + Hydrogen Ion => NAD + Glycerol 3-phosphate; enzyme: Glycerol-3-phosphate dehydrogenase [NAD(+)], cytoplasmic (GPD1)
2. Stearoyl-CoA + Glycerol 3-phosphate => Coenzyme A + LPA(18:0/0:0); enzyme: Glycerol-3-phosphate acyltransferase 1, mitochondrial (GPAM)
3. Stearoyl-CoA + LPA(18:0/0:0) => Coenzyme A + PA(18:0/18:0); enzyme: 1-acyl-sn-glycerol-3-phosphate acyltransferase epsilon (AGPAT5)
4. Cytidine triphosphate + PA(18:0/18:0) => Pyrophosphate + CDP-DG(18:0/18:0); enzyme: Phosphatidate cytidylyltransferase 2 (CDS2); EC 2.7.7.41
5. CDP-DG(18:0/18:0) + Glycerol 3-phosphate => Cytidine monophosphate + PGP(18:0/18:0); enzyme: CDP-diacylglycerol--glycerol-3-phosphate 3-phosphatidyltransferase, mitochondrial (PGS1); EC 2.7.8.5
6. Water + PGP(18:0/18:0) => PG(18:0/18:0) + Phosphate; enzyme: Phosphatidylglycerophosphatase and protein-tyrosine phosphatase 1 (PTPMT1)
7. PG(18:0/18:0) + CDP-DG(22:6(4Z,7Z,10Z,13Z,16Z,19Z)/16:1(9Z)) => CL(18:0/18:0/22:6(4Z,7Z,10Z,13Z,16Z,19Z)/16:1(9Z)) + Cytidine monophosphate; enzyme: Cardiolipin synthase (CRLS1)

## Linked pathways
Glycolysis via Dihydroxyacetone phosphate

## Proteins
Phosphatidate cytidylyltransferase 2 (CDS2, O95674); Cardiolipin synthase (CRLS1, Q9UJA2); CDP-diacylglycerol--glycerol-3-phosphate 3-phosphatidyltransferase, mitochondrial (PGS1, Q32NB8); Glycerol-3-phosphate acyltransferase 1, mitochondrial (GPAM, Q9HCL2); Glycerol-3-phosphate dehydrogenase [NAD(+)], cytoplasmic (GPD1, P21695); Phosphatidylglycerophosphatase and protein-tyrosine phosphatase 1 (PTPMT1, Q8WUK0); 1-acyl-sn-glycerol-3-phosphate acyltransferase epsilon (AGPAT5, Q9NUQ2)

## Metabolites
CDP-DG(18:0/18:0); CDP-DG(22:6(4Z,7Z,10Z,13Z,16Z,19Z)/16:1(9Z)); CL(18:0/18:0/22:6(4Z,7Z,10Z,13Z,16Z,19Z)/16:1(9Z)); Coenzyme A; Cytidine monophosphate; Cytidine triphosphate; Dihydroxyacetone phosphate; Glycerol 3-phosphate; Hydrogen Ion; LPA(18:0/0:0); NAD; NADH; PA(18:0/18:0); PG(18:0/18:0); PGP(18:0/18:0); Phosphate; Pyrophosphate; Stearoyl-CoA; Water

## Description
Cardiolipin (CL) is an important component of the inner mitochondrial membrane where it constitutes about 20% of the total lipid composition. It is essential for the optimal function of numerous enzymes that are involved in mitochondrial energy metabolism. (Wikipedia) Cardiolipin biosynthesis occurs mainly in the mitochondria, but there also exists an alternative synthesis route for CDP-diacylglycerol that takes place in the endoplasmic reticulum. This second route may supplement this pathway. All membrane-localized enzymes are coloured dark green in the image. First, dihydroxyacetone phosphate (or glycerone phosphate) from glycolysis is used by the cytosolic enzyme glycerol-3-phosphate dehydrogenase [NAD(+)] to synthesize sn-glycerol 3-phosphate. Second, the mitochondrial outer membrane enzyme glycerol-3-phosphate acyltransferase esterifies an acyl-group to the sn-1 position of sn-glycerol 3-phosphate to form 1-acyl-sn-glycerol 3-phosphate (lysophosphatidic acid or LPA). Third, the enzyme 1-acyl-sn-glycerol-3-phosphate acyltransferase converts LPA into phosphatidic acid (PA or 1,2-diacyl-sn-glycerol 3-phosphate) by esterifying an acyl-group to the sn-2 position of the glycerol backbone. PA is then transferred to the inner mitochondrial membrane to continue cardiolipin synthesis. Fourth, magnesium-dependent phosphatidate cytidylyltransferase catalyzes the conversion of PA into CDP-diacylglycerol. Fifth, CDP-diacylglycerol--glycerol-3-phosphate 3-phosphatidyltransferase synthesizes phosphatidylglycerophosphate (PGP). Sixth, phosphatidylglycerophosphatase and protein-tyrosine phosphatase dephosphorylates PGP to form phosphatidylglycerol (PG). Last, cardiolipin synthase catalyzes the synthesis of cardiolipin by transferring a phosphatidyl group from a second CDP-diacylglycerol to PG. It requires a divalent metal cation cofactor.

## References
PMID 16678169, PMID 21173190, PMID 22409430, PMID 18238778, PMID 16460752, PMID 24549054, PMID 7772607, PMID 14702039, PMID 17974005